AGORA2 Escherichia coli KTE38: Propanoate metabolism
Organism: Escherichia coli KTE38
15 reactions and 24 genes.

1. 2-Hydroxybutyrate:NAD+ Oxidoreductase (2HBO), EC 1.1.1.27
   2-Hydroxybutyrate + Nicotinamide adenine dinucleotide ⇌ 2-Oxobutanoate + proton + Nicotinamide adenine dinucleotide - reduced  (cytosol)
   Genes: WG7_RS23130
   Rhea 36374; KEGG R01000; MetaNetX MNXR94796

2. 2-Oxobutanoate formate lyase (OBTFL), EC 2.3.1.54
   2-Oxobutanoate + Coenzyme A → Formate + Propanoyl-CoA  (cytosol)
   Genes: (WG7_RS21265 or WG7_RS06930 or WG7_RS00785 or WG7_RS19255 or WG7_RS14655) or WG7_RS00785
   MetaNetX MNXR3938

3. 2-Methylcitrate Synthase (MCITS), EC 2.3.3.5
   Water + Oxaloacetate + Propanoyl-CoA → 2-methylcitrate(3-) + Coenzyme A + proton  (cytosol)
   Genes: WG7_RS20965
   Rhea 23783; KEGG R00931; MetaNetX MNXR101417

4. 2-methylcitrate dehydratase (MCITD), EC 4.2.1.79
   2-methylcitrate(3-) → (Z)-but-2-ene-1,2,3-tricarboxylate + Water  (cytosol)
   MetaNetX MNXR33677

5. 2-methylisocitrate dehydratase (MICITD), EC 4.2.1.99
   (Z)-but-2-ene-1,2,3-tricarboxylate + Water → (2S,3R)-3-hydroxybutane-1,2,3-tricarboxylate  (cytosol)

6. methylisocitrate lyase (MCITL2), EC 4.1.3.30
   (2S,3R)-3-hydroxybutane-1,2,3-tricarboxylate ⇌ Pyruvate + Succinate  (cytosol)
   MetaNetX MNXR3442

7. Malonyl CoA pyruvate carboxytransferase (MALCOAPYRCT)
   Malonyl-CoA + Pyruvate ⇌ Acetyl-CoA + Oxaloacetate  (cytosol)
   Genes: WG7_RS19485
   MetaNetX MNXR14578

8. S 2 Methyl 3 oxopropanoyl CoA pyruvate carboxyltransferase (PYRCT)
   (S)-methylmalonyl-CoA(5-) + Pyruvate ⇌ Oxaloacetate + Propanoyl-CoA  (cytosol)
   Genes: WG7_RS19485
   MetaNetX MNXR84576

9. Phosphate acetyltransferase (PTA2), EC 2.3.1.8
   hydrogenphosphate + Propanoyl-CoA → Coenzyme A + Propanoyl phosphate  (cytosol)
   Genes: WG7_RS05490 or WP_001571703.1
   MetaNetX MNXR4501

10. Propionate kinase (PPAKr), EC 2.7.2.1
   ADP + Propanoyl phosphate ⇌ ATP + Propionate  (cytosol)
   Genes: (WG7_RS19285 or WP_000095707.1 or WG7_RS00780 or WG7_RS05495) or (WG7_RS19285 or WG7_RS00780) or (WG7_RS19285 or WG7_RS00780)
   MetaNetX MNXR4375

11. Acetate Coenzyme A Ligase (ADP-Forming) (ACCOAL), EC 6.2.1.13
   ATP + Coenzyme A + Propionate → ADP + hydrogenphosphate + Propanoyl-CoA  (cytosol)
   Genes: unknown gene and (WP_016235859.1 or WG7_RS20635)
   MetaNetX MNXR95221

12. 3-Hydroxypropionate Dehydrogenase (3HPPD), EC 1.1.1.59
   3-hydroxypropionate + Nicotinamide adenine dinucleotide ⇌ proton + 3-oxopropanoate + Nicotinamide adenine dinucleotide - reduced  (cytosol)
   Genes: WG7_RS12160
   MetaNetX MNXR161

13. 3-Oxopropanoate:NADP+ oxidoreductase (decarboxylating, CoA-acetylating) (MMSAD5)
   Coenzyme A + 3-oxopropanoate + Nicotinamide adenine dinucleotide phosphate ⇌ proton + Malonyl-CoA + Nicotinamide adenine dinucleotide phosphate - reduced  (cytosol)
   Genes: WP_000799956.1 or WP_001289165.1 or WG7_RS24150
   MetaNetX MNXR8994

14. Acetoacetyl Coenzyme A:Acetate Coa-Transferase (AACOAT), EC 6.2.1.16
   Acetoacetate + ATP + Coenzyme A → Acetoacetyl-CoA + AMP + Diphosphate  (cytosol)
   Genes: unknown gene and (WG7_RS10735 or WP_032142809.1)
   Rhea 16120; KEGG R01357; MetaNetX MNXR95136

15. Methylmalonyl-CoA mutase (MMM2r), EC 5.4.99.2
   Succinyl-CoA ⇌ (R)-methylmalonyl-CoA(5-)  (cytosol)
   Genes: WG7_RS02265 or WP_001571864.1
   MetaNetX MNXR3604

Genes: WG7_RS23130, WG7_RS12160, WG7_RS10735, WP_032142809.1, WP_016235859.1, WG7_RS20635, WG7_RS19485, WG7_RS20965, WG7_RS02265, WP_001571864.1, WP_000799956.1, WP_001289165.1, WG7_RS24150, WG7_RS21265, WG7_RS06930, WG7_RS00785, WG7_RS19255, WG7_RS14655, WG7_RS19285, WP_000095707.1, WG7_RS00780, WG7_RS05495, WG7_RS05490, WP_001571703.1